Primary bile acid biosynthesis in Lactobacillus helveticus
Subsystem of Lactobacillus helveticus strain Lh 23 (Tjmoutinho/Lactobacillus), a genome-scale metabolic model of Lactobacillus helveticus. It holds 4 reactions and 1 gene.
The model file names no subsystems; reactions are grouped by the subsystem or pathway that their identifiers have in BiGG, VMH, KEGG or MetaCyc, so a group may be only a fragment of its pathway.

1. chenodeoxycholoyltaurine amidohydrolase (rxn02796_c), EC 3.5.1.24, 3.5.1.74
   H2O + Taurochenodeoxycholate ⇌ Taurine + Chenodiol  (cytosol)
   Genes: 1587__SBML_DOTSBML_DOT__peg.446

2. Taurocholate amidohydrolase (rxn02015_c), EC 3.5.1.24
   H2O + Taurocholate ⇌ Taurine + Cholate  (cytosol)
   Genes: 1587__SBML_DOTSBML_DOT__peg.446

3. Glycocholate amidohydrolase (rxn04068_c), EC 3.5.1.24
   H2O + Glycocholate ⇌ Glycine + Cholate  (cytosol)
   Genes: 1587__SBML_DOTSBML_DOT__peg.446

4. Glycochenodeoxycholate amidohydrolase (rxn02795_c), EC 3.5.1.24
   H2O + Glycochenodeoxycholate ⇌ Glycine + Chenodiol  (cytosol)
   Genes: 1587__SBML_DOTSBML_DOT__peg.446